Pathway: Fatty acid degradation - Pseudonocardia sp. EC080610-09
KEGG pathway pseq00071
Organism: Pseudonocardia sp. EC080610-09 (Prokaryotes > Bacteria > Actinomycetota > Pseudonocardia)
The steps and any description are KEGG's general ones. This genome's genes are matched to them by orthology.
Class: Metabolism > Lipid metabolism

beta-Oxidation (module M00087, complete in this genome):
1. Palmitoyl-CoA => trans-Hexadec-2-enoyl-CoA. Palmitoyl-CoA + FAD <=> trans-Hexadec-2-enoyl-CoA + FADH2 (R01279, EC 1.3.8.7, 1.3.8.8). Catalysed by acyl-CoA dehydrogenase: AD006_08455, AD006_15695, AD006_00390, AD006_28705, AD006_20165, AD006_16065, AD006_07545, AD006_17235, AD006_17630, AD006_18505, AD006_32105, AD006_28485, AD006_05350, AD006_28220; long-chain-acyl-CoA dehydrogenase: AD006_28150, AD006_22570, AD006_31825.
2. trans-Hexadec-2-enoyl-CoA <=> (S)-3-Hydroxyhexadecanoyl-CoA. (S)-3-Hydroxyhexadecanoyl-CoA <=> trans-Hexadec-2-enoyl-CoA + H2O (R04738, EC 4.2.1.17). Catalysed by enoyl-CoA hydratase: AD006_08995, AD006_11245, AD006_20125; 3-hydroxyacyl-CoA dehydrogenase / enoyl-CoA hydratase / 3-hydroxybutyryl-CoA epimerase: AD006_02565, AD006_31835.
3. (S)-3-Hydroxyhexadecanoyl-CoA <=> 3-Oxopalmitoyl-CoA. (S)-3-Hydroxyhexadecanoyl-CoA + NAD+ <=> 3-Oxopalmitoyl-CoA + NADH + H+ (R04737, EC 1.1.1.35). Catalysed by 3-hydroxyacyl-CoA dehydrogenase / enoyl-CoA hydratase / 3-hydroxybutyryl-CoA epimerase: AD006_02565, AD006_31835.
4. 3-Oxopalmitoyl-CoA <=> Tetradecanoyl-CoA + Acetyl-CoA. Tetradecanoyl-CoA + Acetyl-CoA <=> CoA + 3-Oxopalmitoyl-CoA (R03991, EC 2.3.1.16). Catalysed by acetyl-CoA acyltransferase: AD006_15935, AD006_27340, AD006_31680, AD006_28160.
5. Tetradecanoyl-CoA => trans-Tetradec-2-enoyl-CoA. Tetradecanoyl-CoA + FAD <=> trans-Tetradec-2-enoyl-CoA + FADH2 (R03990, EC 1.3.8.7, 1.3.8.8). Catalysed by acyl-CoA dehydrogenase: AD006_08455, AD006_15695, AD006_00390, AD006_28705, AD006_20165, AD006_16065, AD006_07545, AD006_17235, AD006_17630, AD006_18505, AD006_32105, AD006_28485, AD006_05350, AD006_28220; long-chain-acyl-CoA dehydrogenase: AD006_28150, AD006_22570, AD006_31825.
6. trans-Tetradec-2-enoyl-CoA <=> (S)-3-Hydroxytetradecanoyl-CoA. (S)-3-Hydroxytetradecanoyl-CoA <=> trans-Tetradec-2-enoyl-CoA + H2O (R04740, EC 4.2.1.17). Catalysed by enoyl-CoA hydratase: AD006_08995, AD006_11245, AD006_20125; 3-hydroxyacyl-CoA dehydrogenase / enoyl-CoA hydratase / 3-hydroxybutyryl-CoA epimerase: AD006_02565, AD006_31835.
7. (S)-3-Hydroxytetradecanoyl-CoA <=> 3-Oxotetradecanoyl-CoA. (S)-3-Hydroxytetradecanoyl-CoA + NAD+ <=> 3-Oxotetradecanoyl-CoA + NADH (R04739, EC 1.1.1.35). Catalysed by 3-hydroxyacyl-CoA dehydrogenase / enoyl-CoA hydratase / 3-hydroxybutyryl-CoA epimerase: AD006_02565, AD006_31835.
8. 3-Oxotetradecanoyl-CoA <=> Lauroyl-CoA + Acetyl-CoA. Lauroyl-CoA + Acetyl-CoA <=> CoA + 3-Oxotetradecanoyl-CoA (R03858, EC 2.3.1.16). Catalysed by acetyl-CoA acyltransferase: AD006_15935, AD006_27340, AD006_31680, AD006_28160.
9. Lauroyl-CoA => 2-trans-Dodecenoyl-CoA. Lauroyl-CoA + FAD <=> 2-trans-Dodecenoyl-CoA + FADH2 (R03857, EC 1.3.8.7, 1.3.8.8). Catalysed by acyl-CoA dehydrogenase: AD006_08455, AD006_15695, AD006_00390, AD006_28705, AD006_20165, AD006_16065, AD006_07545, AD006_17235, AD006_17630, AD006_18505, AD006_32105, AD006_28485, AD006_05350, AD006_28220; long-chain-acyl-CoA dehydrogenase: AD006_28150, AD006_22570, AD006_31825.
10. 2-trans-Dodecenoyl-CoA <=> (S)-3-Hydroxydodecanoyl-CoA. (S)-3-Hydroxydodecanoyl-CoA <=> 2-trans-Dodecenoyl-CoA + H2O (R04170, EC 4.2.1.17). Catalysed by enoyl-CoA hydratase: AD006_08995, AD006_11245, AD006_20125; 3-hydroxyacyl-CoA dehydrogenase / enoyl-CoA hydratase / 3-hydroxybutyryl-CoA epimerase: AD006_02565, AD006_31835.
11. (S)-3-Hydroxydodecanoyl-CoA <=> 3-Oxododecanoyl-CoA. (S)-3-Hydroxydodecanoyl-CoA + NAD+ <=> 3-Oxododecanoyl-CoA + NADH + H+ (R04741, EC 1.1.1.35). Catalysed by 3-hydroxyacyl-CoA dehydrogenase / enoyl-CoA hydratase / 3-hydroxybutyryl-CoA epimerase: AD006_02565, AD006_31835.
12. 3-Oxododecanoyl-CoA <=> Decanoyl-CoA + Acetyl-CoA. Decanoyl-CoA + Acetyl-CoA <=> CoA + 3-Oxododecanoyl-CoA (R04742, EC 2.3.1.16). Catalysed by acetyl-CoA acyltransferase: AD006_15935, AD006_27340, AD006_31680, AD006_28160.
13. Decanoyl-CoA => trans-Dec-2-enoyl-CoA. Decanoyl-CoA + FAD <=> trans-Dec-2-enoyl-CoA + FADH2 (R04754, EC 1.3.8.7, 1.3.8.8). Catalysed by acyl-CoA dehydrogenase: AD006_08455, AD006_15695, AD006_00390, AD006_28705, AD006_20165, AD006_16065, AD006_07545, AD006_17235, AD006_17630, AD006_18505, AD006_32105, AD006_28485, AD006_05350, AD006_28220; long-chain-acyl-CoA dehydrogenase: AD006_28150, AD006_22570, AD006_31825.
14. trans-Dec-2-enoyl-CoA <=> (S)-Hydroxydecanoyl-CoA. (S)-Hydroxydecanoyl-CoA <=> trans-Dec-2-enoyl-CoA + H2O (R04744, EC 4.2.1.17). Catalysed by enoyl-CoA hydratase: AD006_08995, AD006_11245, AD006_20125; 3-hydroxyacyl-CoA dehydrogenase / enoyl-CoA hydratase / 3-hydroxybutyryl-CoA epimerase: AD006_02565, AD006_31835.
15. (S)-Hydroxydecanoyl-CoA <=> 3-Oxodecanoyl-CoA. Reaction R04743. No gene is listed for this step.
16. 3-Oxodecanoyl-CoA <=> Octanoyl-CoA + Acetyl-CoA. Octanoyl-CoA + Acetyl-CoA <=> CoA + 3-Oxodecanoyl-CoA (R03778, EC 2.3.1.16). Catalysed by acetyl-CoA acyltransferase: AD006_15935, AD006_27340, AD006_31680, AD006_28160.
17. Octanoyl-CoA => trans-Oct-2-enoyl-CoA. Octanoyl-CoA + FAD <=> trans-Oct-2-enoyl-CoA + FADH2 (R03777, EC 1.3.8.7, 1.3.8.8). Catalysed by acyl-CoA dehydrogenase: AD006_08455, AD006_15695, AD006_00390, AD006_28705, AD006_20165, AD006_16065, AD006_07545, AD006_17235, AD006_17630, AD006_18505, AD006_32105, AD006_28485, AD006_05350, AD006_28220; long-chain-acyl-CoA dehydrogenase: AD006_28150, AD006_22570, AD006_31825.
18. trans-Oct-2-enoyl-CoA <=> (S)-3-Hydroxyoctanoyl-CoA. (S)-3-Hydroxyoctanoyl-CoA <=> trans-Oct-2-enoyl-CoA + H2O (R04746, EC 4.2.1.17). Catalysed by enoyl-CoA hydratase: AD006_08995, AD006_11245, AD006_20125; 3-hydroxyacyl-CoA dehydrogenase / enoyl-CoA hydratase / 3-hydroxybutyryl-CoA epimerase: AD006_02565, AD006_31835.
19. (S)-3-Hydroxyoctanoyl-CoA <=> 3-Oxooctanoyl-CoA. (S)-3-Hydroxyoctanoyl-CoA + NAD+ <=> 3-Oxooctanoyl-CoA + NADH + H+ (R04745, EC 1.1.1.35). Catalysed by 3-hydroxyacyl-CoA dehydrogenase / enoyl-CoA hydratase / 3-hydroxybutyryl-CoA epimerase: AD006_02565, AD006_31835.
20. 3-Oxooctanoyl-CoA <=> Hexanoyl-CoA + Acetyl-CoA. Hexanoyl-CoA + Acetyl-CoA <=> CoA + 3-Oxooctanoyl-CoA (R04747, EC 2.3.1.16). Catalysed by acetyl-CoA acyltransferase: AD006_15935, AD006_27340, AD006_31680, AD006_28160.
21. Hexanoyl-CoA => trans-Hex-2-enoyl-CoA. Hexanoyl-CoA + FAD <=> trans-Hex-2-enoyl-CoA + FADH2 (R04751, EC 1.3.8.7, 1.3.8.8). Catalysed by acyl-CoA dehydrogenase: AD006_08455, AD006_15695, AD006_00390, AD006_28705, AD006_20165, AD006_16065, AD006_07545, AD006_17235, AD006_17630, AD006_18505, AD006_32105, AD006_28485, AD006_05350, AD006_28220; long-chain-acyl-CoA dehydrogenase: AD006_28150, AD006_22570, AD006_31825.
22. trans-Hex-2-enoyl-CoA <=> (S)-Hydroxyhexanoyl-CoA. (S)-Hydroxyhexanoyl-CoA <=> trans-Hex-2-enoyl-CoA + H2O (R04749, EC 4.2.1.17). Catalysed by enoyl-CoA hydratase: AD006_08995, AD006_11245, AD006_20125; 3-hydroxyacyl-CoA dehydrogenase / enoyl-CoA hydratase / 3-hydroxybutyryl-CoA epimerase: AD006_02565, AD006_31835.
23. (S)-Hydroxyhexanoyl-CoA <=> 3-Oxohexanoyl-CoA. (S)-Hydroxyhexanoyl-CoA + NAD+ <=> 3-Oxohexanoyl-CoA + NADH + H+ (R04748, EC 1.1.1.35). Catalysed by 3-hydroxyacyl-CoA dehydrogenase / enoyl-CoA hydratase / 3-hydroxybutyryl-CoA epimerase: AD006_02565, AD006_31835.
24. 3-Oxohexanoyl-CoA <=> Butanoyl-CoA + Acetyl-CoA. Acetyl-CoA + Butanoyl-CoA <=> CoA + 3-Oxohexanoyl-CoA (R01177, EC 2.3.1.16, 2.3.1.9). Catalysed by acetyl-CoA C-acetyltransferase: AD006_01645, AD006_11105, AD006_06850, AD006_02570, AD006_07070, AD006_31840, AD006_31865, AD006_04925, AD006_31950, AD006_32025; acetyl-CoA acyltransferase: AD006_15935, AD006_27340, AD006_31680, AD006_28160.
25. Butanoyl-CoA => Crotonoyl-CoA. Butanoyl-CoA + FAD <=> FADH2 + Crotonoyl-CoA (R01175, EC 1.3.8.7). Catalysed by acyl-CoA dehydrogenase: AD006_08455, AD006_15695, AD006_00390, AD006_28705, AD006_20165, AD006_16065, AD006_07545, AD006_17235, AD006_17630, AD006_18505, AD006_32105, AD006_28485, AD006_05350, AD006_28220.
26. Crotonoyl-CoA <=> (S)-3-Hydroxybutanoyl-CoA. (S)-3-Hydroxybutanoyl-CoA <=> Crotonoyl-CoA + H2O (R03026, EC 4.2.1.17). Catalysed by enoyl-CoA hydratase: AD006_08995, AD006_11245, AD006_20125; 3-hydroxyacyl-CoA dehydrogenase / enoyl-CoA hydratase / 3-hydroxybutyryl-CoA epimerase: AD006_02565, AD006_31835.
27. (S)-3-Hydroxybutanoyl-CoA <=> Acetoacetyl-CoA. (S)-3-Hydroxybutanoyl-CoA + NAD+ <=> Acetoacetyl-CoA + NADH + H+ (R01975, EC 1.1.1.35). Catalysed by 3-hydroxyacyl-CoA dehydrogenase / enoyl-CoA hydratase / 3-hydroxybutyryl-CoA epimerase: AD006_02565, AD006_31835.
28. Acetoacetyl-CoA <=> Acetyl-CoA. 2 Acetyl-CoA <=> CoA + Acetoacetyl-CoA (R00238, EC 2.3.1.16, 2.3.1.9). Catalysed by acetyl-CoA C-acetyltransferase: AD006_01645, AD006_11105, AD006_06850, AD006_02570, AD006_07070, AD006_31840, AD006_31865, AD006_04925, AD006_31950, AD006_32025; acetyl-CoA acyltransferase: AD006_15935, AD006_27340, AD006_31680, AD006_28160.

Further reactions:
* Hexadecanoic acid <=> Palmitoyl-CoA. ATP + Hexadecanoic acid + CoA <=> AMP + Palmitoyl-CoA + Diphosphate (R01280, EC 6.2.1.3). Catalysed by long-chain-fatty-acid---CoA ligase: AD006_08680, AD006_17620, AD006_09330, AD006_32000, AD006_23405, AD006_21220, AD006_04920.
* (S)-3-Hydroxybutanoyl-CoA <=> (R)-3-Hydroxybutanoyl-CoA (R03276, EC 5.1.2.3). Catalysed by 3-hydroxyacyl-CoA dehydrogenase / enoyl-CoA hydratase / 3-hydroxybutyryl-CoA epimerase: AD006_02565, AD006_31835.
* Glutaryl-CoA => Crotonoyl-CoA. Glutaryl-CoA + FAD <=> FADH2 + Crotonoyl-CoA + CO2 (R02487, EC 1.3.8.6). Catalysed by glutaryl-CoA dehydrogenase: AD006_24080, AD006_24195, AD006_20560, AD006_25020, AD006_03000.
* Primary alcohol <=> Aldehyde. Primary alcohol + NAD+ <=> Aldehyde + NADH + H+ (R00623, EC 1.1.1.1). Catalysed by alcohol dehydrogenase, propanol-preferring: AD006_12235.
* Aldehyde <=> Fatty acid. Aldehyde + NAD+ + H2O <=> Fatty acid + NADH + H+ (R00631, EC 1.2.1.3). Catalysed by aldehyde dehydrogenase (NAD+): AD006_19645, AD006_12085, AD006_19035, AD006_00165, AD006_00235, AD006_12515, AD006_30935, AD006_04150.
* Fatty acid => omega-Hydroxy fatty acid. Fatty acid + Oxygen + 2 Reduced rubredoxin + 2 H+ <=> omega-Hydroxy fatty acid + 2 Oxidized rubredoxin + H2O (R01347, EC 1.14.15.3). Catalysed by alkane 1-monooxygenase: AD006_24385.
* Fatty acid => alpha-Hydroxy fatty acid. [Reduced NADPH---hemoprotein reductase] + Fatty acid + Oxygen <=> alpha-Hydroxy fatty acid + [Oxidized NADPH---hemoprotein reductase] + H2O (R04121, EC 1.14.14.1). Catalysed by cytochrome P450 / NADPH-cytochrome P450 reductase: AD006_20415.
* Reduced rubredoxin + Alkane => Primary alcohol + Oxidized rubredoxin. Alkane + 2 Reduced rubredoxin + Oxygen + 2 H+ <=> 2 Oxidized rubredoxin + Primary alcohol + H2O (R02281, EC 1.14.15.3). Catalysed by alkane 1-monooxygenase: AD006_24385.

Compounds on the reference map, across all species:
CoA; Acetyl-CoA; Aldehyde; Butanoyl-CoA; Palmitoyl-CoA; Fatty acid; Primary alcohol; Acyl-carrier protein; Hexadecanoic acid; Acetoacetyl-CoA; Reduced rubredoxin; Oxidized rubredoxin; Glutarate; Hexadecanal; Glutaryl-CoA; Long-chain fatty acid; 1-Hexadecanol; Crotonoyl-CoA; (S)-3-Hydroxybutanoyl-CoA; Alkane; Lauroyl-CoA; Octanoyl-CoA; Tetradecanoyl-CoA; L-Palmitoylcarnitine; 2-trans-Dodecenoyl-CoA; omega-Hydroxy fatty acid; (R)-3-Hydroxybutanoyl-CoA; alpha-Hydroxy fatty acid; (S)-3-Hydroxyhexadecanoyl-CoA; 3-Oxopalmitoyl-CoA; (S)-3-Hydroxytetradecanoyl-CoA; 3-Oxotetradecanoyl-CoA; (S)-3-Hydroxydodecanoyl-CoA; 3-Oxododecanoyl-CoA; (S)-Hydroxydecanoyl-CoA; 3-Oxodecanoyl-CoA; (S)-3-Hydroxyoctanoyl-CoA; 3-Oxooctanoyl-CoA; (S)-Hydroxyhexanoyl-CoA; 3-Oxohexanoyl-CoA; Hexanoyl-CoA; trans-Hex-2-enoyl-CoA; trans-Hexadec-2-enoyl-CoA; trans-Tetradec-2-enoyl-CoA; Decanoyl-CoA; trans-Dec-2-enoyl-CoA; trans-Oct-2-enoyl-CoA; trans,cis-Lauro-2,6-dienoyl-CoA; cis,cis-3,6-Dodecadienoyl-CoA; Long-chain acyl-[acyl-carrier protein]

Modules complete in this genome:
* beta-Oxidation, acyl-CoA synthesis (M00086)
* beta-Oxidation (M00087)

Related pathways:
* Citrate cycle (TCA cycle); Fatty acid biosynthesis; Glycerolipid metabolism; Glyoxylate and dicarboxylate metabolism; Butanoate metabolism
